# Cardiolipin Biosynthesis CL(12:0/21:0/i-21:0/22:0) (SMP0191581)

Organism: Homo sapiens
Category: Metabolite Pathway / Metabolic

## Summary
Cardiolipin (CL) is an important component of the inner mitochondrial membrane where it constitutes about 20% of the total lipid composition. It is essential for the optimal function of numerous enzymes that are involved in mitochondrial energy metabolism (Wikipedia). Cardiolipin biosynthesis occurs mainly in the mitochondria, but there also exists an alternative synthesis route for CDP-diacylglycerol that takes place in the endoplasmic reticulum. This second route may supplement this pathway. All membrane-localized enzymes are coloured dark green in the image. First, dihydroxyacetone phosphate (or glycerone phosphate) from glycolysis is used by the cytosolic enzyme glycerol-3-phosphate dehydrogenase [NAD(+)] to synthesize sn-glycerol 3-phosphate. Second, the mitochondrial outer membrane enzyme glycerol-3-phosphate acyltransferase esterifies an acyl-group to the sn-1 position of sn-glycerol 3-phosphate to form 1-acyl-sn-glycerol 3-phosphate (lysophosphatidic acid or LPA). Third, the enzyme 1-acyl-sn-glycerol-3-phosphate acyltransferase converts LPA into phosphatidic acid (PA or 1,2-diacyl-sn-glycerol 3-phosphate) by esterifying an acyl-group to the sn-2 position of the glycerol backbone. PA is then transferred to the inner mitochondrial membrane to continue cardiolipin synthesis. Fourth, magnesium-dependent phosphatidate cytidylyltransferase catalyzes the conversion of PA into CDP-diacylglycerol. Fifth, CDP-diacylglycerol--glycerol-3-phosphate 3-phosphatidyltransferase synthesizes phosphatidylglycerophosphate (PGP). Sixth, phosphatidylglycerophosphatase and protein-tyrosine phosphatase dephosphorylates PGP to form phosphatidylglycerol (PG). Last, cardiolipin synthase catalyzes the synthesis of cardiolipin by transferring a phosphatidyl group from a second CDP-diacylglycerol to PG. It requires a divalent metal cation cofactor.

## References
PMID 16678169, PMID 21173190, PMID 22409430, PMID 16460752, PMID 24549054, PMID 7772607, PMID 14702039, PMID 17974005